Pathway: Fatty acid metabolism - Candidatus Nitrosopumilus sp. SW
KEGG pathway niw01212
Organism: Candidatus Nitrosopumilus sp. SW (Prokaryotes > Archaea > Nitrososphaerota > Nitrosopumilus)
Derived from the reference map by orthology, which does not show that the pathway is active here.
Class: Pathway map

## Reactions
- Acetoacetyl-[acp] => (3R)-3-Hydroxybutanoyl-[acyl-carrier protein]. (3R)-3-Hydroxybutanoyl-[acyl-carrier protein] + NADP+ <=> Acetoacetyl-[acp] + NADPH + H+ (R04533, EC 1.1.1.100). Catalysed by 3-oxoacyl-[acyl-carrier protein] reductase: Nisw_04135.
- 3-Oxohexanoyl-[acp] => (3R)-3-Hydroxyhexanoyl-[acyl-carrier protein]. (3R)-3-Hydroxyhexanoyl-[acyl-carrier protein] + NADP+ <=> 3-Oxohexanoyl-[acp] + NADPH + H+ (R04953, EC 1.1.1.100). Catalysed by 3-oxoacyl-[acyl-carrier protein] reductase: Nisw_04135.
- 3-Oxooctanoyl-[acp] => (3R)-3-Hydroxyoctanoyl-[acyl-carrier protein]. (3R)-3-Hydroxyoctanoyl-[acyl-carrier protein] + NADP+ <=> 3-Oxooctanoyl-[acp] + NADPH + H+ (R04536, EC 1.1.1.100). Catalysed by 3-oxoacyl-[acyl-carrier protein] reductase: Nisw_04135.
- 3-Oxodecanoyl-[acp] => (3R)-3-Hydroxydecanoyl-[acyl-carrier protein]. (3R)-3-Hydroxydecanoyl-[acyl-carrier protein] + NADP+ <=> 3-Oxodecanoyl-[acp] + NADPH (R04534, EC 1.1.1.100). Catalysed by 3-oxoacyl-[acyl-carrier protein] reductase: Nisw_04135.
- 3-Oxododecanoyl-[acp] => (3R)-3-Hydroxydodecanoyl-[acyl-carrier protein]. (3R)-3-Hydroxydodecanoyl-[acyl-carrier protein] + NADP+ <=> 3-Oxododecanoyl-[acp] + NADPH + H+ (R04964, EC 1.1.1.100). Catalysed by 3-oxoacyl-[acyl-carrier protein] reductase: Nisw_04135.
- 3-Oxotetradecanoyl-[acp] => (3R)-3-Hydroxytetradecanoyl-[acyl-carrier protein]. (3R)-3-Hydroxytetradecanoyl-[acyl-carrier protein] + NADP+ <=> 3-Oxotetradecanoyl-[acp] + NADPH + H+ (R04566, EC 1.1.1.100). Catalysed by 3-oxoacyl-[acyl-carrier protein] reductase: Nisw_04135.
- 3-Oxohexadecanoyl-[acp] => (3R)-3-Hydroxypalmitoyl-[acyl-carrier protein]. (3R)-3-Hydroxypalmitoyl-[acyl-carrier protein] + NADP+ <=> 3-Oxohexadecanoyl-[acp] + NADPH + H+ (R04543, EC 1.1.1.100). Catalysed by 3-oxoacyl-[acyl-carrier protein] reductase: Nisw_04135.
- 3-Oxohexanoyl-CoA <=> Butanoyl-CoA + Acetyl-CoA. Acetyl-CoA + Butanoyl-CoA <=> CoA + 3-Oxohexanoyl-CoA (R01177, EC 2.3.1.9). Catalysed by acetyl-CoA C-acetyltransferase: Nisw_00545, Nisw_05730.
- Acetoacetyl-CoA <=> Acetyl-CoA. 2 Acetyl-CoA <=> CoA + Acetoacetyl-CoA (R00238, EC 2.3.1.9). Catalysed by acetyl-CoA C-acetyltransferase: Nisw_00545, Nisw_05730.
- 3-Oxostearoyl-[acp] => (3R)-3-Hydroxyoctadecanoyl-[acyl-carrier protein]. 3-Oxostearoyl-[acp] + NADPH + H+ <=> (3R)-3-Hydroxyoctadecanoyl-[acyl-carrier protein] + NADP+ (R07763, EC 1.1.1.100). Catalysed by 3-oxoacyl-[acyl-carrier protein] reductase: Nisw_04135.
